Aminobenzoate degradation in an organism or community that the file does not name
Subsystem of 1496.3070.PATRIC.KEGGprot.bhi (csbl/cdifficile_diet_interactions), a genome-scale metabolic model of an organism or community that the file does not name. It holds 4 reactions and 8 genes.
The model file names no subsystems; reactions are grouped by the subsystem or pathway that their identifiers have in BiGG, VMH, KEGG or MetaCyc, so a group may be only a fragment of its pathway.
Gene identifiers with a prefix, such as vei:Veis_0353, appear to be sequence matches in KEGG and can belong to other species.

reaction | equation | compartment | EC | gene rule | PMID
rxn03869_c: Acylamide aminohydrolase | Benzamide + H2O -> Benzoate + NH3 | cytosol | 3.5.1.4 | vei:Veis_0353 or fbt:D770_25305 or lagg:B0E33_10030 | -
rxn03870_c: Nitrile aminohydrolase | Cyanobenzene + 2 H2O <-> NH3 + Benzoate | cytosol | 3.5.5.1 | lrs:PX52LOC_04805 or cdf:CD630_28420 | -
rxn07623_c: 3-hydroxy-5-oxohexanoyl-CoA:acetate CoA-transferase | 3-Hydroxy-5-oxohexanoate + Acetyl-CoA <-> 3-Hydroxy-5-oxohexanoyl-CoA + Acetate | cytosol | 2.8.3.-, 2.8.3.8 | cdf:CD630_26780 or cdc:CD196_2518 | -
rxn00921_c: 4-Hydroxybenzoate Carboxy-Lyase (Phenol-Forming) | 4-Hydroxybenzoate + H+ -> Phenol + CO2 | cytosol | 4.1.1.61 | din:Selin_2041 | -

Genes: vei:Veis_0353, fbt:D770_25305, lagg:B0E33_10030, lrs:PX52LOC_04805, cdf:CD630_28420, cdf:CD630_26780, cdc:CD196_2518, din:Selin_2041